Fatty acid synthesis in an organism or community that the file does not name
Subsystem of SRR9219925.asm1 (Gibbons-Lab/2021_microbiome_course_data), a genome-scale metabolic model of an organism or community that the file does not name. It holds 4 reactions and 6 genes.
The model file names no subsystems; reactions are grouped by the subsystem or pathway that their identifiers have in BiGG, VMH, KEGG or MetaCyc, so a group may be only a fragment of its pathway.

- Dodecanoyl-ACP (n-C12:0ACP) + 2 H+ + Malonyl-[acyl-carrier protein] + NADPH => Acyl carrier protein + CO2 + H2O + NADP+ + Cis-tetradec-7-enoyl-[acyl-carrier protein] (n-C14:1) in the cytosol. Fatty acid biosynthesis (n-C14:1), encoded by (k141_308_10 and k141_501_3 and k141_501_4 and k141_501_5) or (k141_308_10 and k141_501_3 and k141_501_5 and k141_537_30).
- Acetyl-CoA + 23 H+ + 8 Malonyl CoA + 16 NADPH => 8 CO2 + 9 CoA + 7 H2O + 16 NADP+ + Octadecanoate (n-C18:0) in the cytosol. B-ketoacyl synthetase (octadecanoate) (EC 2.3.1.41), encoded by (k141_501_3 and k141_501_4 and k141_501_5) or (k141_501_3 and k141_501_4 and k141_501_5 and k141_501_7).
- Acetyl-CoA + 22 H+ + 8 Malonyl CoA + 15 NADPH => 8 CO2 + 9 CoA + 7 H2O + 15 NADP+ + Octadecenoate (n-C18:1) in the cytosol. B-ketoacyl synthetase (n-C18:1), encoded by (k141_501_3 and k141_501_4 and k141_501_5) or (k141_501_3 and k141_501_4 and k141_501_5 and k141_501_7).
- Acetyl-CoA + 19 H+ + 7 Malonyl CoA + 13 NADPH => 7 CO2 + 8 CoA + 6 H2O + Hexadecenoate (n-C16:1) + 13 NADP+ in the cytosol. B-ketoacyl synthetase (n-C16:1), encoded by (k141_501_3 and k141_501_4 and k141_501_5) or (k141_501_3 and k141_501_4 and k141_501_5 and k141_501_7).